One subsystem of The Consensus Genome-Scale Metabolic Model of Yeast (hongzhonglu/digital_cell_course), a genome-scale metabolic model of Saccharomyces cerevisiae S288C: 22 reactions and 12 genes.

1. 2-oxo-4-methyl-3-carboxypentanoate decarboxylation, EC 2.6.1.42
   (2S)-2-isopropyl-3-oxosuccinate + H+ => 4-methyl-2-oxopentanoate + CO2  (mitochondrion)
   Genes: BAT1 [YHR208W]

2. leucine transaminase, EC 2.6.1.42
   2-oxoglutarate + L-leucine <=> 4-methyl-2-oxopentanoate + L-glutamate  (mitochondrion)
   Genes: BAT1 [YHR208W]
   Evidence: PMID 8798704

3. isoleucine transaminase, EC 2.6.1.42
   2-oxoglutarate + L-isoleucine <=> (S)-3-methyl-2-oxopentanoate + L-glutamate  (mitochondrion)
   Genes: BAT1 [YHR208W]
   Evidence: PMID 8798704

4. valine transaminase, mitochondiral, EC 2.6.1.42
   2-oxoglutarate + L-valine <=> 3-methyl-2-oxobutanoate + L-glutamate  (mitochondrion)
   Genes: BAT1 [YHR208W]
   Evidence: PMID 9748245

5. 2-isopropylmalate synthase, EC 2.3.3.13
   3-methyl-2-oxobutanoate + acetyl-CoA + H2O => 2-isopropylmalate + CoA + H+  (mitochondrion)
   Genes: LEU4 [YNL104C]
   Evidence: PMID 6090272

6. 3-isopropylmalate dehydratase, EC 4.2.1.33
   (2R,3S)-3-isopropylmalate <=> 2-isopropylmaleic acid + H2O  (cytoplasm)
   Genes: LEU1 [YGL009C]
   Evidence: PMID 3071717

7. 2-isopropylmalate hydratase, EC 4.2.1.33
   2-isopropylmaleic acid + H2O <=> 2-isopropylmalate  (cytoplasm)
   Genes: LEU1 [YGL009C]
   Evidence: PMID 3071717

8. 3-isopropylmalate dehydrogenase, EC 1.1.1.85
   (2R,3S)-3-isopropylmalate + NAD => (2S)-2-isopropyl-3-oxosuccinate + H+ + NADH  (cytoplasm)
   Genes: LEU2 [YCL018W]
   Evidence: PMID 6297759

9. 2-oxo-4-methyl-3-carboxypentanoate decarboxylation, EC 2.6.1.42
   (2S)-2-isopropyl-3-oxosuccinate + H+ => 4-methyl-2-oxopentanoate + CO2  (cytoplasm)
   Genes: BAT2 [YJR148W]

10. leucine transaminase, EC 2.6.1.42
   2-oxoglutarate + L-leucine <=> 4-methyl-2-oxopentanoate + L-glutamate  (cytoplasm)
   Genes: BAT2 [YJR148W]
   Evidence: PMID 9748245

11. isoleucine transaminase, EC 2.6.1.42
   2-oxoglutarate + L-isoleucine <=> (S)-3-methyl-2-oxopentanoate + L-glutamate  (cytoplasm)
   Genes: BAT2 [YJR148W]
   Evidence: PMID 8798704

12. valine transaminase, EC 2.6.1.42
   2-oxoglutarate + L-valine <=> 3-methyl-2-oxobutanoate + L-glutamate  (cytoplasm)
   Genes: BAT2 [YJR148W]
   Evidence: PMID 9748245

13. 2-isopropylmalate synthase, EC 2.3.3.13
   3-methyl-2-oxobutanoate + acetyl-CoA + H2O => 2-isopropylmalate + CoA + H+  (cytoplasm)
   Genes: LEU4 [YNL104C] or LEU9 [YOR108W]
   Evidence: PMID 6090272

14. acetolactate synthase, EC 2.2.1.6
   H+ + 2 pyruvate => 2-acetyllactic acid + CO2  (mitochondrion)
   Genes: (ILV6 [YCL009C] and ILV2 [YMR108W]) or ILV2 [YMR108W]
   Evidence: PMID 8972574

15. acetohydroxy acid isomeroreductase, EC 1.1.1.86
   2-acetyllactic acid + H+ + NADPH => (R)-2,3-dihydroxy-3-methylbutanoate + NADP(+)  (mitochondrion)
   Genes: ILV5 [YLR355C]
   Evidence: PMID 8972574

16. dihydroxy-acid dehydratase (2,3-dihydroxy-3-methylbutanoate), EC 4.2.1.9
   (R)-2,3-dihydroxy-3-methylbutanoate => 3-methyl-2-oxobutanoate + H2O  (mitochondrion)
   Genes: ILV3 [YJR016C]
   Evidence: PMID 14576278

17. L-serine deaminase, EC 4.3.1.17, 4.3.1.19
   L-serine => ammonium + pyruvate  (cytoplasm)
   Genes: CHA1 [YCL064C]
   Evidence: PMID 2194168

18. L-threonine deaminase, EC 4.3.1.17, 4.3.1.19
   L-threonine => 2-oxobutanoate + ammonium  (cytoplasm)
   Genes: CHA1 [YCL064C]
   Evidence: PMID 1628804

19. L-threonine deaminase, EC 4.3.1.19
   L-threonine => 2-oxobutanoate + ammonium  (mitochondrion)
   Genes: ILV1 [YER086W]
   Evidence: PMID 3289762

20. 2-aceto-2-hydroxybutanoate synthase, EC 2.2.1.6
   2-oxobutanoate + H+ + pyruvate => (S)-2-acetyl-2-hydroxybutanoate + CO2  (mitochondrion)
   Genes: (ILV6 [YCL009C] and ILV2 [YMR108W]) or ILV2 [YMR108W]
   Evidence: PMID 8972574

21. ketol-acid reductoisomerase (2-aceto-2-hydroxybutanoate), EC 1.1.1.86
   (S)-2-acetyl-2-hydroxybutanoate + H+ + NADPH => (2R,3R)-2,3-dihydroxy-3-methylpentanoate + NADP(+)  (mitochondrion)
   Genes: ILV5 [YLR355C]
   Evidence: PMID 3027658

22. dihydroxy-acid dehydratase (2,3-dihydroxy-3-methylpentanoate), EC 4.2.1.9
   (2R,3R)-2,3-dihydroxy-3-methylpentanoate => (S)-3-methyl-2-oxopentanoate + H2O  (mitochondrion)
   Genes: ILV3 [YJR016C]
   Evidence: PMID 14576278

Subsystem: Valine, leucine and isoleucine biosynthesis